A KEGG organism pathway
Organism: Pseudomonas aeruginosa RP73 (Prokaryotes > Bacteria > other Gammaproteobacteria > Pseudomonas)
Derived from the reference map by orthology, which does not show that the pathway is active here.

Reaction sequence 1 (genes listed for only part of it):
1. D-Glucose 1-phosphate => ADP-glucose. Reaction R00948. No gene is listed for this step.
2. ADP-glucose => Amylose. ADP-glucose + Amylose <=> ADP + Amylose (R02421, EC 2.4.1.21). Catalysed by starch synthase: M062_11225.
3. Amylose <=> Starch (R02110, EC 2.4.1.18). Catalysed by 1,4-alpha-glucan branching enzyme: M062_11165.
4. Starch => Maltodextrin. Starch + n H2O <=> (n+1) Maltodextrin (R11261, EC 3.2.1.68). Catalysed by isoamylase: M062_11200.
5. Maltodextrin <=> 1-alpha-D-[(1->4)-alpha-D-Glucosyl](n-1)-alpha-D-glucopyranoside (R01824, EC 5.4.99.15). Catalysed by (1->4)-alpha-D-glucan 1-alpha-D-glucosylmutase: M062_11210.
6. 1-alpha-D-[(1->4)-alpha-D-Glucosyl](n-1)-alpha-D-glucopyranoside => alpha,alpha-Trehalose. 1-alpha-D-[(1->4)-alpha-D-Glucosyl](n-1)-alpha-D-glucopyranoside + H2O <=> alpha,alpha-Trehalose + Maltodextrin (R11256, EC 3.2.1.141). Catalysed by maltooligosyltrehalose trehalohydrolase: M062_11220.

Reaction sequence 2:
1. Starch => D-Glucose 1-phosphate. Starch + Orthophosphate <=> Amylose + D-Glucose 1-phosphate (R02111, EC 2.4.1.1). Catalysed by glycogen phosphorylase: M062_11120; 4-alpha-glucanotransferase: M062_11215.
2. D-Glucose 1-phosphate <=> D-Glucose 6-phosphate (R08639, EC 5.4.2.2). Catalysed by phosphomannomutase / phosphoglucomutase: M062_28035.

Further reactions:
- D-Glucose 1-phosphate => UDP-glucose. UTP + D-Glucose 1-phosphate <=> Diphosphate + UDP-glucose (R00289, EC 2.7.7.9). Catalysed by UTP--glucose-1-phosphate uridylyltransferase: M062_10540.
- D-Glucose => D-Glucose 6-phosphate. ATP + D-Glucose <=> ADP + D-Glucose 6-phosphate (R00299, EC 2.7.1.2). Catalysed by glucokinase: M062_17050.
- alpha,alpha-Trehalose => D-Glucose. alpha,alpha-Trehalose + H2O <=> 2 D-Glucose (R00010, EC 3.2.1.28). Catalysed by alpha,alpha-trehalase: treF (M062_12605).
- D-Glucose 6-phosphate <=> D-Fructose 6-phosphate (R00771, EC 5.3.1.9). Catalysed by glucose-6-phosphate isomerase: M062_24945.
- alpha-Maltose 1-phosphate => Amylose. alpha-Maltose 1-phosphate + Amylose(n) <=> Orthophosphate + Amylose(n+2) (R09994, EC 2.4.99.16). Catalysed by starch synthase (maltosyl-transferring): M062_11155.
- Starch <=> Dextrin + Maltose (R02112, EC 3.2.1.1). Catalysed by maltose alpha-D-glucosyltransferase / alpha-amylase: M062_11160.
- Maltose <=> alpha,alpha-Trehalose (R01557, EC 5.4.99.16). Catalysed by maltose alpha-D-glucosyltransferase / alpha-amylase: M062_11160.
- Maltose => D-Glucose + Amylose. Amylose + n D-Glucose <=> n Maltose (R05196, EC 2.4.1.25). Catalysed by 4-alpha-glucanotransferase: M062_11215.
- Maltodextrin => Maltose. Maltodextrin + H2O <=> Maltose (R11262, EC 3.2.1.1). Catalysed by maltose alpha-D-glucosyltransferase / alpha-amylase: M062_11160.
- D-Fructose => D-Fructose 6-phosphate. ATP + D-Fructose <=> ADP + D-Fructose 6-phosphate (R00760, EC 2.7.1.4). Catalysed by fructokinase: M062_12225.

Name of this pathway: Starch and sucrose metabolism - Pseudomonas aeruginosa RP73
KEGG pathway prp00500
Class: Metabolism > Carbohydrate metabolism
